Cardiolipin Biosynthesis CL(20:3(11Z,14Z,17Z)/18:0/16:1(9Z)/18:4(6Z,9Z,12Z,15Z)) (SMP0694266)

Organism: Rattus norvegicus
Category: Metabolite Pathway / Metabolic
Propagated by homology from SMP0238378

Summary:
Cardiolipin (CL) is an important component of the inner mitochondrial membrane where it constitutes about 20% of the total lipid composition. It is essential for the optimal function of numerous enzymes that are involved in mitochondrial energy metabolism (Wikipedia). Cardiolipin biosynthesis occurs mainly in the mitochondria, but there also exists an alternative synthesis route for CDP-diacylglycerol that takes place in the endoplasmic reticulum. This second route may supplement this pathway. All membrane-localized enzymes are coloured dark green in the image. First, dihydroxyacetone phosphate (or glycerone phosphate) from glycolysis is used by the cytosolic enzyme glycerol-3-phosphate dehydrogenase [NAD(+)] to synthesize sn-glycerol 3-phosphate. Second, the mitochondrial outer membrane enzyme glycerol-3-phosphate acyltransferase esterifies an acyl-group to the sn-1 position of sn-glycerol 3-phosphate to form 1-acyl-sn-glycerol 3-phosphate (lysophosphatidic acid or LPA). Third, the enzyme 1-acyl-sn-glycerol-3-phosphate acyltransferase converts LPA into phosphatidic acid (PA or 1,2-diacyl-sn-glycerol 3-phosphate) by esterifying an acyl-group to the sn-2 position of the glycerol backbone. PA is then transferred to the inner mitochondrial membrane to continue cardiolipin synthesis. Fourth, magnesium-dependent phosphatidate cytidylyltransferase catalyzes the conversion of PA into CDP-diacylglycerol. Fifth, CDP-diacylglycerol--glycerol-3-phosphate 3-phosphatidyltransferase synthesizes phosphatidylglycerophosphate (PGP). Sixth, phosphatidylglycerophosphatase and protein-tyrosine phosphatase dephosphorylates PGP to form phosphatidylglycerol (PG). Last, cardiolipin synthase catalyzes the synthesis of cardiolipin by transferring a phosphatidyl group from a second CDP-diacylglycerol to PG. It requires a divalent metal cation cofactor.

References:
PMID 15057822, PMID 22673903, PMID 15489334, PMID 15632090